AGORA2 Bacillus thuringiensis serovar huazhongensis BGSC 4BD1: Galactose metabolism
Organism: Bacillus thuringiensis serovar huazhongensis BGSC 4BD1
4 reactions and 10 genes.

1. Galactose-1-Phosphate Uridylyltransferase, EC 2.7.7.10, 2.7.7.64
   D-galactopyranose 1-phosphate + H+ + UTP ⇌ Diphosphate + UDP-D-galactose(2-)  (cytosol)
   Genes: BTHUR0011_RS01035
   Rhea 14212; KEGG R00502; MetaNetX MNXR100014

2. UDPglucose 4-Epimerase, EC 5.1.3.2
   UDPglucose ⇌ UDP-D-galactose(2-)  (cytosol)
   Genes: BTHUR0011_RS26375 or BTHUR0011_RS01345 or BTHUR0011_RS26800 or BTHUR0011_RS24745 or BTHUR0011_RS28150
   KEGG R00291; MetaNetX MNXR105057

3. UTP-Glucose-1-Phosphate Uridylyltransferase, EC 2.7.7.9
   D-Glucose 1-phosphate + H+ + UTP ⇌ Diphosphate + UDPglucose  (cytosol)
   Genes: BTHUR0011_RS26200 or BTHUR0011_RS23635 or BTHUR0011_RS28140
   MetaNetX MNXR69105

4. b-galactosidase, EC 3.2.1.23
   H2O + Lactose → D-Galactose + D-glucose  (cytosol)
   Genes: BTHUR0011_RS01340
   MetaNetX MNXR93705

Genes: BTHUR0011_RS01035, BTHUR0011_RS26200, BTHUR0011_RS23635, BTHUR0011_RS28140, BTHUR0011_RS01340, BTHUR0011_RS26375, BTHUR0011_RS01345, BTHUR0011_RS26800, BTHUR0011_RS24745, BTHUR0011_RS28150